CP022560 (sDiegoMart/coralme): Aromatic Compound degradation
Organism: an organism or community that the file does not name
3 reactions and 2 genes.
The model file names no subsystems; reactions are grouped by the subsystem or pathway that their identifiers have in BiGG, VMH, KEGG or MetaCyc, so a group may be only a fragment of its pathway.

1. P-cresol transport vis diffusion (extra-organism to periplasm) (CREStex)
   P-Cresol [periplasm] <-> P-Cresol [extracellular space]

2. Benzyl alcohol dehydrogenase (BZALDH), EC 1.1.1.1, 1.1.1.21, 1.1.1.90
   NAD+ + Benzyl alcohol -> H+ + NADH + Benzaldehyde  (cytosol)
   Genes: pWW0_128

3. Benzaldehyde dehydrogenase (BZDH), EC 1.2.1.28, 1.2.1.29
   H2O + NAD+ + Benzaldehyde -> 2 H+ + NADH + Benzoate  (cytosol)
   Genes: pWW0_131

Genes: pWW0_128, pWW0_131